Biotin metabolism in Staphylococcus epidermidis 41tr
Subsystem of AGORA2 Staphylococcus epidermidis 41tr, a genome-scale metabolic model of Staphylococcus epidermidis 41tr, version 2.01. It holds 5 reactions and 5 genes.

reaction | equation | compartment | EC | gene rule | PMID
AOXSr: 8-amino-7-oxononanoate synthase | L-alanine + proton + Pimeloyl-CoA ⇌ 8-Amino-7-oxononanoate + Carbon dioxide + Coenzyme A | cytosol | 2.3.1.47 | - | -
AMAOTr: adenosylmethionine-8-amino-7-oxononanoate transaminase | 8-Amino-7-oxononanoate + S-Adenosyl-L-methionine ⇌ S-Adenosyl-4-methylthio-2-oxobutanoate + 7,8-Diaminononanoate | cytosol | 2.6.1.62 | 1294271.3.552.peg | -
DBTS: dethiobiotin synthase | ATP + Carbon dioxide + 7,8-Diaminononanoate → ADP + Dethiobiotin + 3 proton + hydrogenphosphate | cytosol | 6.3.3.3 | 1294271.3.551.peg | -
BTS4: Biotin synthase | S-Adenosyl-L-methionine + Dethiobiotin + Sulfur → Biotin + 5-Deoxyadenosine + proton + L-methionine | cytosol | 2.8.1.6 | 1294271.3.600.peg | -
BTNCLi: biotin-carboxyl-carrier-protein:carbon-dioxide ligase (ADP-forming) | Holocarboxylase (biotin covalent bound to Lys residue of apoC) + ATP + Bicarbonate → ADP + Carboxybiotin-carboxyl-carrier protein + proton + hydrogenphosphate | cytosol | - | H700_RS00965 and unknown gene and H700_RS00960 and unknown gene | -